One subsystem of 262728.6 (emmamglass/PATHGENN), a genome-scale metabolic model of Haemophilus influenzae R2866: 10 reactions and 10 genes.
The model file names no subsystems; reactions are grouped by the subsystem or pathway that their identifiers have in BiGG, VMH, KEGG or MetaCyc, so a group may be only a fragment of its pathway.
Gene identifiers with a prefix, such as fpd:CTM68_09610, appear to be sequence matches in KEGG and can belong to other species.

1. 5-amino-6-(5-phosphoribitylamino)uracil phosphatase, EC 3.1.3.-, 3.1.3.104
   5-Amino-6--5-phosphoribitylaminouracil + H2O → 4--1-D-Ribitylamino-5-aminouracil + Phosphate  (cytosol)
   Genes: fpd:CTM68_09610 or tab:CIG75_05160

2. 5-amino-6-(D-ribitylamino)uracil butanedionetransferase, EC 2.5.1.78
   3-4-dihydroxy-2-butanone4-phosphate + 4--1-D-Ribitylamino-5-aminouracil → 6-7-Dimethyl-8--1-D-ribityllumazine + 2 H2O + Phosphate + H+  (cytosol)
   Genes: hif:HIBPF_08480

3. 6,7-Dimethyl-8-(1-D-ribityl)lumazine:6,7-dimethyl-8-(1-D-ribityl), EC 2.5.1.9
   H+ + 2 6-7-Dimethyl-8--1-D-ribityllumazine → Riboflavin + 4--1-D-Ribitylamino-5-aminouracil  (cytosol)
   Genes: hiz:R2866_1143

4. ATP:riboflavin 5'-phosphotransferase, EC 2.7.1.26
   Riboflavin + ATP ⇌ ADP + FMN  (cytosol)
   Genes: sbr:SY1_23010 or hiz:R2866_1418

5. ATP:FMN adenylyltransferase, EC 2.7.7.2
   ATP + FMN → PPi + FAD  (cytosol)
   Genes: sbr:SY1_23010 or hiz:R2866_1418

6. Fmn Hydrolase, EC 3.1.3.-, 3.1.3.102, 3.1.3.2
   H2O + FMN → Phosphate + H+ + Riboflavin  (cytosol)
   Genes: hip:CGSHiEE_00520

7. 5-Amino-6-(5-Phosphoribitylamino)Uracil:Nadp+ 1'-Oxidoreductase, EC 1.1.1.193
   NADP + 5-Amino-6--5-phosphoribitylaminouracil ⇌ NADPH + H+ + 5-Amino-6--5-phosphoribosylaminouracil  (cytosol)
   Genes: hiz:R2866_1438

8. GTP 7,8-8,9-dihydrolase (diphosphate-forming), EC 3.5.4.25
   3 H2O + GTP → PPi + Formate + 3 H+ + 2,5-Diamino-6-(5'-phosphoribosylamino)-4-pyrimidineone  (cytosol)
   Genes: hin:HI0212

9. 2,5-Diamino-6-hydroxy-4-(5-phosphoribosylamino)-pyrimidine 2-aminohydrolase, EC 3.5.4.26
   2,5-Diamino-6-(5'-phosphoribosylamino)-4-pyrimidineone + H2O + H+ → 5-Amino-6--5-phosphoribosylaminouracil + NH3  (cytosol)
   Genes: hiz:R2866_1438

10. 3,4-Dihydroxy-2-butanone 4-phosphate synthase, EC 4.1.99.12
   D-Ribulose5-phosphate → Formate + H+ + 3-4-dihydroxy-2-butanone4-phosphate  (cytosol)
   Genes: hif:HIBPF_15470

Genes: sbr:SY1_23010, hiz:R2866_1418, fpd:CTM68_09610, tab:CIG75_05160, hiz:R2866_1438, hip:CGSHiEE_00520, hin:HI0212, hif:HIBPF_08480, hif:HIBPF_15470, hiz:R2866_1143

Subsystem: Riboflavin metabolism